Reactions with no subsystem in an organism or community that the file does not name
Subsystem of 262 (emmaatlls/git_repository_emma), a genome-scale metabolic model of an organism or community that the file does not name. It holds 256 reactions and 12 genes.

reaction | equation | compartment | EC | gene rule | PMID
Aryl alcohol dehydrogenase | NADH + Phenylacetaldehyde ⇌ NAD+ + Phenylethyl alcohol | cytosol | - | HEJEAJ_03636 | -
Acyl-CoA dehydrogenase (decanoyl-CoA) | Decanoyl-CoA (n-C10:0CoA) + NAD+ → Trans-Dec-2-enoyl-CoA + H+ + NADH | cytosol | 1.3.99.3 | HEJEAJ_00466 | -
Acyl-CoA dehydrogenase (dodecanoyl-CoA) | Dodecanoyl-CoA (n-C12:0CoA) + NAD+ → Trans-Dodec-2-enoyl-CoA + H+ + NADH | cytosol | - | HEJEAJ_00466 | -
Phosphoadenylyl selenate reductase  thioredoxin | 3'-Phosphoadenylylselenate + Reduced thioredoxin → 2 H+ + Adenosine 3',5'-bisphosphate + Selenite + Oxidized thioredoxin | cytosol | - | HEJEAJ_00737 or HEJEAJ_01249 or HEJEAJ_03120 | -
Anthranilate synthase (NH3) | Chorismate + Ammonia → Anthranilate + H2O + Pyruvate | cytosol | - | HEJEAJ_01011 | -
Catalase  periplasm | 2 Hydrogen peroxide → 2 H2O + O2 | periplasm | - | HEJEAJ_00117 | -
Dihydromonapterin reductase | Dihydromonapterin + H+ + NADH → NAD+ + Tetrahydromonapterin | cytosol | - | - | -
Glutamate dehydrogenase (NADP) | L-Glutamate + H2O + NADP+ ⇌ 2-Oxoglutarate + 2 H+ + NADPH + Ammonia | cytosol | - | - | -
Carboxylic acid dissociation | H+ + Bicarbonate ⇌ Carbonic acid | cytosol | - | none (spontaneous) | -
2C-methyl-D-erythritol 2,4 cyclodiphosphate dehydratase (FRDX) | 2-C-methyl-D-erythritol 2,4-cyclodiphosphate + 2 Reduced ferredoxin + H+ → 2 Oxidized ferredoxin + 1-hydroxy-2-methyl-2-(E)-butenyl 4-diphosphate + H2O | cytosol | - | HEJEAJ_01067 | -
MTAM_1 | 5-Formyltetrahydrofolate + H+ ⇌ H2O + 5,10-Methenyltetrahydrofolate | cytosol | - | - | -
NADH peroxidase | Hydrogen peroxide + H+ + NADH → 2 H2O + NAD+ | cytosol | 1.11.1.1 | HEJEAJ_02366 or (HEJEAJ_02366 and HEJEAJ_02367) | -
PDC | 2-(alpha-Hydroxyethyl)thiamine diphosphate ⇌ Acetaldehyde + Thiamine diphosphate | cytosol | - | - | -
Biomass reaction | 0.000223 10-Formyltetrahydrofolate [cytosol] + 0.513689 L-Alanine [cytosol] + 0.000223 S-Adenosyl-L-methionine [cytosol] + 0.295792 L-Arginine [cytosol] + 0.241055 L-Asparagine [cytosol] + 0.241055 L-Aspartate [cytosol] + 54.1248 ATP [cytosol] + 0.005205 Calcium [cytosol] + 0.005205 Chloride [cytosol] + 0.000576 CoA [cytosol] + 0.0001 Co2+ [cytosol] + 0.133508 CTP [cytosol] + 0.000709 Copper [cytosol] + 0.09158 L-Cysteine [cytosol] + 0.026166 DATP [cytosol] + 0.027017 DCTP [cytosol] + 0.027017 DGTP [cytosol] + 0.026166 DTTP [cytosol] + 0.000223 FAD [cytosol] + 0.006715 Fe2+ [cytosol] + 0.007808 Iron (Fe3+) [cytosol] + 0.26316 L-Glutamine [cytosol] + 0.26316 L-Glutamate [cytosol] + 0.612638 Glycine [cytosol] + 0.215096 GTP [cytosol] + 48.6015 H2O [cytosol] + 0.094738 L-Histidine [cytosol] + 0.290529 L-Isoleucine [cytosol] + 0.195193 Potassium [cytosol] + 0.019456 KDO(2)-lipid IV(A) [periplasm] + 0.450531 L-Leucine [cytosol] + 0.343161 L-Lysine [cytosol] + 0.153686 L-Methionine [cytosol] + 0.008675 Magnesium [cytosol] + 0.000223 5,10-Methylenetetrahydrofolate [cytosol] + 0.000691 Manganese [cytosol] + 0.0001 Menaquinol 8 [cytosol] + 0.013894 Two disacharide linked murein units, pentapeptide crosslinked tetrapeptide (A2pm->D-ala) (middle of chain) [periplasm] + 0.001831 NAD+ [cytosol] + 0.000447 NADP+ [cytosol] + 0.017868 Phosphatidylethanolamine (dihexadecanoyl, n-C16:0) [cytosol] + 0.045946 Phosphatidylethanolamine (dihexadecanoyl, n-C16:0) [periplasm] + 0.054154 Phosphatidylethanolamine (dihexadec-9enoyl, n-C16:1) [cytosol] + 0.02106 Phosphatidylethanolamine (dihexadec-9enoyl, n-C16:1) [periplasm] + 0.185265 L-Phenylalanine [cytosol] + 0.000223 Protoheme [cytosol] + 0.221055 L-Proline [cytosol] + 0.000223 Pyridoxal 5'-phosphate [cytosol] + 0.000223 Riboflavin C17H20N4O6 [cytosol] + 0.215792 L-Serine [cytosol] + 0.000223 Siroheme [cytosol] + 0.004338 Sulfate [cytosol] + 0.000223 5,6,7,8-Tetrahydrofolate [cytosol] + 0.000223 Thiamine diphosphate [cytosol] + 0.253687 L-Threonine [cytosol] + 0.056843 L-Tryptophan [cytosol] + 0.137896 L-Tyrosine [cytosol] + 0.144104 UTP [cytosol] + 0.423162 L-Valine [cytosol] + 0.000341 Zinc [cytosol] → 53.95 ADP [cytosol] + 53.95 H+ [cytosol] + 53.9457 Phosphate [cytosol] + 0.773903 Diphosphate [cytosol] | several | - | - | -
1,3-Propanediol exchange | 1,3-Propanediol ⇌ | extracellular space | - | - | -
1,4-alpha-D-glucan exchange | 1,4-alpha-D-glucan ⇌ | extracellular space | 2.4.1.161 | - | -
2 5 diketo D gluconate exchange | 2,5-diketo-D-gluconate ⇌ | extracellular space | - | - | -
2-Dehydro-3-deoxy-D-gluconate exchange | 2-Dehydro-3-deoxy-D-gluconate ⇌ | extracellular space | - | - | -
N  2 methyl 3 5 dinitrophenyl  4 methyl 3 5 dinitroaniline exchange | N 2 methyl 3 5 dinitrophenyl 4 methyl 3 5 dinitroaniline ⇌ | extracellular space | - | - | -
N N bis 3 5 dinitrotolyl  amine exchange | N N bis 3 5 dinitrotolyl amine ⇌ | extracellular space | - | - | -
3'-AMP exchange | 3 AMP ⇌ | extracellular space | - | - | -
3'-cmp exchange | 3 CMP ⇌ | extracellular space | - | - | -
3 Hydroxy 4 acetylthiobutanoic acid exchange | 3 Hydroxy 4 acetylthiobutanoic acid ⇌ | extracellular space | - | - | -
3-Methylbutanoic acid exchange | 3-Methylbutanoic acid ⇌ | extracellular space | - | - | -
4-Aminobutanoate exchange | 4-Aminobutanoate ⇌ | extracellular space | - | - | -
4-Hydroxy-benzyl alcohol exchange | 4-Hydroxy-benzyl alcohol ⇌ | extracellular space | - | - | -
EX 4hbz LPAREN e RPAREN | 4-Hydroxybenzoate ⇌ | extracellular space | - | - | -
4 hydroxy phenylacetic acid exhcnage | 4 Hydroxyphenylacetic acid C8H8O3 ⇌ | extracellular space | - | - | -
Exchange reaction for hydroxy proline | Trans 4 Hydroxy L proline ⇌ | extracellular space | - | - | -
EX_5drib_e | 5'-deoxyribose ⇌ | extracellular space | - | - | -
6 acetylthiohexanoic acid exchange | 6 acetylthiohexanoic acid ⇌ | extracellular space | - | - | -
L-alanine-D-glutamate-meso-2,6-diaminoheptanedioate-D-alanine exchange | L-alanine-D-glutamate-meso-2,6-diaminoheptanedioate-D-alanine ⇌ | extracellular space | - | - | -
L-alanine-L-glutamate exchange | L-alanine-L-glutamate ⇌ | extracellular space | - | - | -
R  3 Hydroxy 4Z decenic acid exchange | 3 Hydroxy 4Z decenic acid ⇌ | extracellular space | - | - | -
R  3 hydroxydecanoic acid exchange | 3 hydroxydecanoic acid ⇌ | extracellular space | - | - | -
R  3 Hydroxy 10 phenyldecanoic acid exchange | 3 Hydroxy 10 phenyldecanoic acid ⇌ | extracellular space | - | - | -
R  3 Hydroxy 7 phenylheptanoic acid exchange | 3 Hydroxy 7 phenylheptanoic acid ⇌ | extracellular space | - | - | -
R  3 Hydroxy 9 phenylnonanoic acid exchange | 3 Hydroxy 9 phenylnonanoic acid ⇌ | extracellular space | - | - | -
R  3 Hydroxy 8 phenyloctanoic acid exchange | 3 Hydroxy 8 phenyloctanoic acid ⇌ | extracellular space | - | - | -
R  3 hydroxy  5Z 8Z  tetradecedienic acid exchange | 3 hydroxy 5Z 8Z tetradecedienic acid ⇌ | extracellular space | - | - | -
Acetate exchange | Acetate ⇌ | extracellular space | - | - | -
Acetaldehyde exchange | Acetaldehyde ⇌ | extracellular space | - | - | -
N-Acetyl-D-glucosamine exchange | N-Acetyl-D-glucosamine ⇌ | extracellular space | - | - | -
N-Acetyl-D-mannosamine exchange | N-Acetyl-D-mannosamine ⇌ | extracellular space | - | - | -
EX actn R LPAREN e RPAREN | R Acetoin ⇌ | extracellular space | - | - | -
Adenosine exchange | Adenosine ⇌ | extracellular space | - | - | -
Agmatine exchange | Agmatine ⇌ | extracellular space | - | - | -
2-Oxoglutarate exchange | 2-Oxoglutarate ⇌ | extracellular space | - | - | -
Ala L asp L exchange | Ala L asp L ⇌ | extracellular space | - | - | -
Ala L glu L exchange | Ala L glu L ⇌ | extracellular space | - | - | -
EX_ala_L_thr__L_e | Ala-L-Thr-L ⇌ | extracellular space | - | - | -
D-Alanine exchange | D-Alanine ⇌ | extracellular space | - | - | -
L-Alanine exchange | L-Alanine ⇌ | extracellular space | - | - | -
Ala-gln exchange | Ala-Gln ⇌ | extracellular space | - | - | -
Ala-His exchange | Ala-His ⇌ | extracellular space | - | - | -
Ala-leu exchange | Ala-Leu ⇌ | extracellular space | - | - | -
L-alanylglycine exchange | L-alanylglycine ⇌ | extracellular space | - | - | -
D Arabinose exchange | D Arabinose ⇌ | extracellular space | - | - | -
L-Arabinose exchange | L-Arabinose ⇌ | extracellular space | - | - | -
4-Hydroxy-benzyl alcohol exchange | Arbutin 6-phosphate ⇌ | extracellular space | - | - | -
Arbutin exchange | Arbutin ⇌ | extracellular space | - | - | -
L-Arginine exchange | L-Arginine ⇌ | extracellular space | - | - | -
L-Asparagine exchange | L-Asparagine ⇌ | extracellular space | - | - | -
Arsenite exchange | Arsenite ⇌ | extracellular space | - | - | -
Arsenate exchange | Arsenate ⇌ | extracellular space | - | - | -
L-Aspartate exchange | L-Aspartate ⇌ | extracellular space | - | - | -
(R)-3-Hydroxybutanoate transport via H+ symport | (R)-3-Hydroxybutanoate ⇌ | extracellular space | - | - | -
Butyrate (n-C4:0) exchange | Butyrate (n-C4:0) ⇌ | extracellular space | - | - | -
Benzoate exchange | Benzoate ⇌ | extracellular space | - | - | -
Calcium exchange | Calcium ⇌ | extracellular space | 3.6.3.8 | - | -
EX catechol LPAREN e RPAREN | Catechol ⇌ | extracellular space | - | - | -
Cellobiose exchange | Cellobiose ⇌ | extracellular space | - | - | -
Cys-Gly exchange | Cys Gly ⇌ | extracellular space | - | - | -
EX ch4s LPAREN e RPAREN | Methanethiol ⇌ | extracellular space | - | - | -
Choline exchange | Choline ⇌ | extracellular space | - | - | -
Chorismate exchange | Chorismate ⇌ | extracellular space | - | - | -
Trans Cinnamate exchange | Trans-Cinnamate ⇌ | extracellular space | - | - | -
Chloride exchange | Chloride ⇌ | extracellular space | - | - | -
CO2 exchange | CO2 ⇌ | extracellular space | - | - | -
EX co LPAREN e RPAREN | Carbon monoxide ⇌ | extracellular space | - | - | -
Co2+ exchange | Co2+ ⇌ | extracellular space | - | - | -
Cu2+ exchange | Copper ⇌ | extracellular space | - | - | -
L-Cysteine exchange | L-Cysteine ⇌ | extracellular space | - | - | -
Cytidine exchange | Cytidine ⇌ | extracellular space | - | - | -
Deoxyadenosine exchange | Deoxyadenosine ⇌ | extracellular space | - | - | -
Decanoate (n-C10:0) exchange | Decanoate (n-C10:0) ⇌ | extracellular space | - | - | -
Deoxycytidine exchange | Deoxycytidine ⇌ | extracellular space | - | - | -
Dodecanoate (n-C12:0) exchange | Dodecanoate (n-C12:0) ⇌ | extracellular space | - | - | -
Dextrin exchange | Dextrin ⇌ | extracellular space | - | - | -
Deoxyuridine exchange | Deoxyuridine ⇌ | extracellular space | - | - | -
Enterochelin exchange | Enterochelin ⇌ | extracellular space | - | - | -
Ethanolamine exchange | Ethanolamine ⇌ | extracellular space | - | - | -
Ethanol exchange | Ethanol ⇌ | extracellular space | - | - | -
Formaldehyde exchange | Formaldehyde ⇌ | extracellular space | - | - | -
Fe2+ exchange | Fe2+ ⇌ | extracellular space | - | - | -
Fe3+ exchange | Iron (Fe3+) ⇌ | extracellular space | - | - | -
Fe(III)dicitrate exchange | Fe(III)dicitrate ⇌ | extracellular space | - | - | -
Fe(III)hydroxamate exchange | Fe(III)hydroxamate ⇌ | extracellular space | - | - | -
Fe(III)hydoxamate, unloaded exchange | Fe(III)hydoxamate, unloaded ⇌ | extracellular space | - | - | -
Ferrypyoverdine  P putida KT2440 specific  exchange | Ferrypyoverdine P putida KT2440 specific ⇌ | extracellular space | - | - | -
Fe-enterobactin exchange | Fe-enterobactin ⇌ | extracellular space | - | - | -
EX fol LPAREN e RPAREN | Folate ⇌ | extracellular space | - | - | -
Formate exchange | Formate ⇌ | extracellular space | - | - | -
D-Fructose exchange | D-Fructose ⇌ | extracellular space | - | - | -
Fumarate exchange | Fumarate ⇌ | extracellular space | - | - | -
Sn-Glycero-3-phosphocholine exchange | Sn-Glycero-3-phosphocholine ⇌ | extracellular space | - | - | -
Glycerophosphoglycerol exchange | Glycerophosphoglycerol ⇌ | extracellular space | - | - | -
D-Galactose exchange | D-Galactose ⇌ | extracellular space | - | - | -
D-Galactarate exchange | D-Galactarate ⇌ | extracellular space | - | - | -
D-Galactonate exchange | D-Galactonate ⇌ | extracellular space | - | - | -
Galactitol exchange | Galactitol ⇌ | extracellular space | - | - | -
D-Galacturonate exchange | D-Galacturonate ⇌ | extracellular space | - | - | -
D-Glucosamine exchange | D-Glucosamine ⇌ | extracellular space | - | - | -
D-Glucose exchange | D-Glucose ⇌ | extracellular space | - | - | -
D-Glucuronate exchange | D-Glucuronate ⇌ | extracellular space | - | - | -
L-Glutamine exchange | L-Glutamine ⇌ | extracellular space | - | - | -
L-Glutamate exchange | L-Glutamate ⇌ | extracellular space | - | - | -
Beta-1,3/1,4-glucan (Barley, n=4, Glc beta1->3,4 Glc) exchange | Beta-1,3/1,4-glucan (Barley, n=4, Glc beta1->3,4 Glc) ⇌ | extracellular space | - | - | -
Beta-1,3/1,4-glucan (Barley, n=6, Glc beta1->3,4 Glc) exchange | Beta-1,3/1,4-glucan (Barley, n=6, Glc beta1->3,4 Glc) ⇌ | extracellular space | - | - | -
Glutarate exchange | Glutarate ⇌ | extracellular space | - | - | -
Gly asn L exchange | Gly asn L ⇌ | extracellular space | - | - | -
Gly asp L exchange | Gly asp L ⇌ | extracellular space | - | - | -
Gly-cys exchange | Gly-Cys ⇌ | extracellular space | - | - | -
Glycine exchange | Glycine ⇌ | extracellular space | - | - | -
EX_gly_gln_e | Gly-Gln ⇌ | extracellular space | - | - | -
Gly glu L exchange | Gly glu L ⇌ | extracellular space | - | - | -
EX_gly_leu_e | Gly-Leu ⇌ | extracellular space | - | - | -
Gly-met exchange | Gly-Met ⇌ | extracellular space | - | - | -
Gly-Phe exchange | Gly-Phe ⇌ | extracellular space | - | - | -
Gly pro L exchange | Gly pro L C7H12N2O3 ⇌ | extracellular space | - | - | -
Gly-tyr exchange | Gly-Tyr ⇌ | extracellular space | - | - | -
D-Glyceraldehyde exchange | D-Glyceraldehyde ⇌ | extracellular space | - | - | -
Glycine betaine exchange | Glycine betaine ⇌ | extracellular space | - | - | -
Glycerol 2-phosphate exchange | Glycerol 2-phosphate ⇌ | extracellular space | - | - | -
Glycerol 3-phosphate exchange | Glycerol 3-phosphate ⇌ | extracellular space | - | - | -
Glycerol exchange | Glycerol ⇌ | extracellular space | - | - | -
EX_glyglygln_e | Glycine-glycine-glutamine tripeptide ⇌ | extracellular space | - | - | -
Guanosine exchange | Guanosine ⇌ | extracellular space | - | - | -
Reduced glutathione exchange | Reduced glutathione ⇌ | extracellular space | - | - | -
Guanine exchange | Guanine ⇌ | extracellular space | - | - | -
H2 exchange | Hydrogen ⇌ | extracellular space | - | - | -
Hydrogen peroxide exchange | Hydrogen peroxide ⇌ | extracellular space | - | - | -
H2O exchange | H2O ⇌ | extracellular space | - | - | -
Hydrogen sulfide exchange | Hydrogen sulfide ⇌ | extracellular space | - | - | -
H+ exchange | H+ ⇌ | extracellular space | - | - | -
Hexadecanoate (n-C16:0) exchange | Hexadecanoate (n-C16:0) ⇌ | extracellular space | - | - | -
Hexadecenoate (n-C16:1) exchange | Hexadecenoate (n-C16:1) ⇌ | extracellular space | - | - | -
L-Histidine exchange | L-Histidine ⇌ | extracellular space | - | - | -
L-Homoserine exchange | L-Homoserine ⇌ | extracellular space | - | - | -
Heptanoate exchange | Heptanoate ⇌ | extracellular space | - | - | -
Hexanoate (n-C6:0) exchange | Hexanoate (n-C6:0) ⇌ | extracellular space | - | - | -
Hypoxanthine exchange | Hypoxanthine ⇌ | extracellular space | - | - | -
Isobutyrate exchange | Isobutyrate ⇌ | extracellular space | - | - | -
L-Isoleucine exchange | L-Isoleucine ⇌ | extracellular space | - | - | -
EX ind3ac LPAREN e RPAREN | Indole 3 acetate ⇌ | extracellular space | - | - | -
Indole exchange | Indole ⇌ | extracellular space | - | - | -
Inosine exchange | Inosine ⇌ | extracellular space | - | - | -
EX_istfrnA_e | Iron bound extracellular staphyloferrin A ⇌ | extracellular space | - | - | -
K+ exchange | Potassium ⇌ | extracellular space | - | - | -
Lactose exchange | Lactose ⇌ | extracellular space | - | - | -
L-Leucine exchange | L-Leucine ⇌ | extracellular space | - | - | -
Laminaribiose exchange | Laminaribiose ⇌ | extracellular space | - | - | -
Linoleic acid (all cis C18:2) exchange | Linoleic acid (all cis C18:2) n-6 ⇌ | extracellular space | - | - | -
L-Lysine exchange | L-Lysine ⇌ | extracellular space | - | - | -
EX_lysglugly_e | Lysine-glutamine-glycine tripeptide ⇌ | extracellular space | - | - | -
EX m xyl LPAREN e RPAREN | M-Xylene ⇌ | extracellular space | - | - | -
L-Malate exchange | L-Malate ⇌ | extracellular space | - | - | -
Maltose exchange | Maltose ⇌ | extracellular space | - | - | -
EX malthp LPAREN e RPAREN | Maltoheptaose ⇌ | extracellular space | - | - | -
Maltohexaose exchange | Maltohexaose ⇌ | extracellular space | - | - | -
Maltotriose exchange | Maltotriose ⇌ | extracellular space | - | - | -
D-Mannose exchange | D-Mannose ⇌ | extracellular space | - | - | -
Mannotetraose exchange | Mannotetraose ⇌ | extracellular space | - | - | -
Melibiose exchange | Melibiose ⇌ | extracellular space | - | - | -
Methanol exchange | Methanol ⇌ | extracellular space | - | - | -
Met L ala L exchange | Met L ala L C8H16N2O3S ⇌ | extracellular space | - | - | -
D-Methionine exchange | D-Methionine ⇌ | extracellular space | - | - | -
L-Methionine exchange | L-Methionine ⇌ | extracellular space | - | - | -
Mg exchange | Magnesium ⇌ | extracellular space | - | - | -
Mn2+ exchange | Manganese ⇌ | extracellular space | - | - | -
D-Mannitol exchange | D-Mannitol ⇌ | extracellular space | - | - | -
Molybdate exchange | Molybdate ⇌ | extracellular space | - | - | -
Methanesulfonate exchange | Methanesulfonate ⇌ | extracellular space | - | - | -
Nicotinamide exchange | Nicotinamide ⇌ | extracellular space | - | - | -
Ammonia exchange | Ammonium ⇌ | extracellular space | - | - | -
NMN exchange | NMN ⇌ | extracellular space | - | - | -
Nitrite exchange | Nitrite ⇌ | extracellular space | - | - | -
Nitrate exchange | Nitrate ⇌ | extracellular space | - | - | -
Nonanoate exchange | Nonanoate ⇌ | extracellular space | - | - | -
O2 exchange | O2 ⇌ | extracellular space | - | - | -
Octadecanoate (n-C18:0) exchange | Octadecanoate (n-C18:0) ⇌ | extracellular space | - | - | -
Octadecenoate (n-C18:1) exchange | Octadecenoate (n-C18:1) ⇌ | extracellular space | - | - | -
Octanoate (n-C8:0) exchange | Octanoate (n-C8:0) ⇌ | extracellular space | - | - | -
Ornithine exchange | Ornithine ⇌ | extracellular space | - | - | -
Oxalate exchange | Oxalate ⇌ | extracellular space | - | - | -
EX p xyl LPAREN e RPAREN | P-methyltoluene ⇌ | extracellular space | - | - | -
Phenylethyl alcohol exchange | Phenylethyl alcohol ⇌ | extracellular space | - | - | -
L-Phenylalanine exchange | L-Phenylalanine ⇌ | extracellular space | - | - | -
10 Phenyldecanoic acid exchange | 10 Phenyldecanoic acid ⇌ | extracellular space | - | - | -
7 Phenylheptanoic acid exchange | 7 Phenylheptanoic acid ⇌ | extracellular space | - | - | -
6 Phenylhexanoic acid exchange | 6 Phenylhexanoic acid ⇌ | extracellular space | - | - | -
Protoheme exchange | Protoheme ⇌ | extracellular space | - | - | -
9 Phenylnonanoic acid exchange | 9 Phenylnonanoic acid ⇌ | extracellular space | - | - | -
8 Phenyloctanoic acid exchange | 8 Phenyloctanoic acid ⇌ | extracellular space | - | - | -
5 phenylvaleric acid exchange | 5 phenylvaleric acid ⇌ | extracellular space | - | - | -
Phosphate exchange | Phosphate ⇌ | extracellular space | - | - | -
Propionate exchange | Propionate (n-C3:0) ⇌ | extracellular space | - | - | -
L-Proline exchange | L-Proline ⇌ | extracellular space | - | - | -
Pentanoate exchange | Pentanoate ⇌ | extracellular space | - | - | -
Putrescine exchange | Putrescine ⇌ | extracellular space | - | - | -
Petroselaidic acid exchange | Petroselaidic acid ⇌ | extracellular space | - | - | -
Pyoverdine  P putida specific  exchange | Pyoverdine P putida specific ⇌ | extracellular space | - | - | -
Pyruvate exchange | Pyruvate ⇌ | extracellular space | - | - | -
D-Ribose exchange | D-Ribose ⇌ | extracellular space | - | - | -
N-Ribosylnicotinamide Exchange | N Ribosylnicotinamide ⇌ | extracellular space | - | - | -
EX s LPAREN e RPAREN | Sulfur ⇌ | extracellular space | - | - | -
4-Hydroxy-benzyl alcohol exchange | Salicylate ⇌ | extracellular space | - | - | -
Salmochelin-S2 Exchange | Salmochelin-S2 ⇌ | extracellular space | - | - | -
Salmochelin S4 Fe III exchange | Salmochelin-S4-Fe-III ⇌ | extracellular space | - | - | -
D-Sorbitol exchange | D-Sorbitol ⇌ | extracellular space | - | - | -
Selenate exchange | Selenate ⇌ | extracellular space | - | - | -
L-Serine exchange | L-Serine ⇌ | extracellular space | - | - | -
EX_serglugly_e | Serine-glutamine-glycine tripeptide ⇌ | extracellular space | - | - | -
Shikimate exchange | Shikimate ⇌ | extracellular space | - | - | -
Selenite exchange | Selenite ⇌ | extracellular space | - | - | -
Sulfite exchange | Sulfite ⇌ | extracellular space | - | - | -
Sulfate exchange | Sulfate ⇌ | extracellular space | - | - | -
Spermidine exchange | Spermidine ⇌ | extracellular space | - | - | -
EX_stfrnA_e | Staphyloferrin A ⇌ | extracellular space | - | - | -
Succinate exchange | Succinate ⇌ | extracellular space | - | - | -
Sucrose exchange | Sucrose ⇌ | extracellular space | - | - | -
D-tartrate exchange | D-tartrate ⇌ | extracellular space | - | - | -
Taurine exchange | Taurine ⇌ | extracellular space | - | - | -
L-Threonine exchange | L-Threonine ⇌ | extracellular space | - | - | -
Thymine exchange | Thymine ⇌ | extracellular space | - | - | -
Thymidine exchange | Thymidine ⇌ | extracellular space | - | - | -
2 4 6 Trinitrotoluene exchange | 2 4 6 Trinitrotoluene ⇌ | extracellular space | - | - | -
EX tol LPAREN e RPAREN | Toluene ⇌ | extracellular space | - | - | -
Trehalose exchange | Trehalose ⇌ | extracellular space | - | - | -
L-Tryptophan exchange | L-Tryptophan ⇌ | extracellular space | - | - | -
Thiosulfate exchange | Thiosulfate ⇌ | extracellular space | - | - | -
Tetradecanoate (n-C14:0) exchange | Tetradecanoate (n-C14:0) ⇌ | extracellular space | - | - | -
Tetradecenoate (n-C14:1) exchange | Tetradecenoate (n-C14:1) ⇌ | extracellular space | - | - | -
L-Tyrosine exchange | L-Tyrosine ⇌ | extracellular space | - | - | -
Uracil exchange | Uracil ⇌ | extracellular space | - | - | -
Urea exchange | Urea ⇌ | extracellular space | - | - | -
Uridine exchange | Uridine ⇌ | extracellular space | - | - | -
Vaccenic acid exchange | Vaccenic acid ⇌ | extracellular space | - | - | -
L-Valine exchange | L-Valine ⇌ | extracellular space | - | - | -
Xylotriose exchange | Xylotriose ⇌ | extracellular space | - | - | -
D-Xylose exchange | D-Xylose ⇌ | extracellular space | - | - | -
Xylan (4 backbone units, 1 glcur side chain) exchange | Xylan (4 backbone units, 1 glcur side chain) ⇌ | extracellular space | - | - | -
Xylobiose exchange | Xylobiose ⇌ | extracellular space | - | - | -
Zinc exchange | Zinc ⇌ | extracellular space | - | - | -
Phosphoadenylyl selenate reductase  glutaredoxin | 3'-Phosphoadenylylselenate + Glutaredoxin (reduced) → Glutaredoxin (oxidized) + 2 H+ + Adenosine 3',5'-bisphosphate + Selenite | cytosol | - | HEJEAJ_00957 | -
Glutaredoxin reductase | Glutaredoxin (oxidized) + 2 Reduced glutathione → Glutaredoxin (reduced) + Oxidized glutathione | cytosol | 1.8.4.2 | HEJEAJ_00650 or HEJEAJ_00957 | -